One subsystem of Model Exported from COBRA Toolbox (27410/group-assingment-team-10), a genome-scale metabolic model of Yarrowia lipolytica CLIB122: 38 reactions and 29 genes.

reaction | equation | compartment | EC | gene rule | PMID
adenosylmethionine decarboxylase | S Adenosyl L methionine + H -> S_Adenosylmethioninamine + CO2 | cytoplasm | 4.1.1.50 | YALI0D07535g | -
spermidine synthase | S_Adenosylmethioninamine + Putrescine -> 5_Methylthioadenosine + H + Spermidine | cytoplasm | 2.5.1.16 | YALI0E33143g | -
deoxyhypusine synthase cytosolicmitochondrial | H2O [cytoplasm] + Ubiquinone_6 [mitochondrion] + Spermidine [cytoplasm] -> 1 3 Diaminopropane [cytoplasm] + 4_Aminobutanal [cytoplasm] + Ubiquinol_6 [mitochondrion] | several | - | - | -
spermine synthase | S_Adenosylmethioninamine + Spermidine -> 5_Methylthioadenosine + H + Spermine | cytoplasm | 2.5.1.16, 2.5.1.22 | YALI0E04763g | -
amidase | 4_Guanidinobutanamide + H2O -> 4_Guanidinobutanoate + Ammonium | cytoplasm | 3.5.1.4 | YALI0E11847g and YALI0E34771g and YALI0F16401g | -
Arginyl tRNA synthetase mitochondrial | L_Arginine + ATP + tRNA Arg -> AMP + L Arginyl tRNA Arg + Diphosphate | mitochondrion | 6.1.1.19 | YALI0E17985g | -
carbamoyl phosphate synthase glutamine hydrolysing | 2 ATP + L_Glutamine + H2O + Bicarbonate -> 2 ADP + Carbamoyl_phosphate + L_Glutamate + 2 H + Phosphate | cytoplasm | 6.3.5.5 | YALI0C23969g and YALI0D07370g and YALI0E09493g | -
ornithine carbamoyltransferase irreversible | Carbamoyl_phosphate + Ornithine -> L_Citrulline + H + Phosphate | cytoplasm | - | YALI0D14894g | -
argininosuccinate synthase reversible | L_Aspartate + ATP + L_Citrulline <-> AMP + N omega L Arginino succinate + H + Diphosphate | cytoplasm | - | - | -
argininosuccinate lyase | N omega L Arginino succinate <-> L_Arginine + Fumarate | cytoplasm | 4.3.2.1 | YALI0D26367g | -
arginase | L_Arginine + H2O -> Ornithine + Urea | cytoplasm | 3.5.3.1 | YALI0E07535g | -
Ornithine Decarboxylase | H + Ornithine -> CO2 + Putrescine | cytoplasm | 4.1.1.17 | YALI0B11330g | -
ornithine transaminase | 2_Oxoglutarate + Ornithine -> L Glutamate 5 semialdehyde + L_Glutamate | cytoplasm | 2.6.1.13 | YALI0C04433g | -
L glutamate 5 semialdehyde dehydratase reversible | L Glutamate 5 semialdehyde <-> 1 Pyrroline 5 carboxylate + H2O + H | cytoplasm | - | - | -
pyrroline 5 carboxylate reductase | 1 Pyrroline 5 carboxylate + 2 H + Nicotinamide adenine dinucleotide phosphate reduced -> Nicotinamide adenine dinucleotide phosphate + L_Proline | cytoplasm | 1.5.1.2 | YALI0B14399g | -
Prolyl tRNA synthetase | ATP + L_Proline + tRNA Pro -> AMP + Diphosphate + L Prolyl tRNA Pro | cytoplasm | 6.1.1.15 | YALI0D15620g or YALI0E05027g | -
glutamate 5 kinase | ATP + L_Glutamate -> ADP + L Glutamate 5 phosphate | cytoplasm | 2.7.2.11 | YALI0A19206g | -
glutamate 5 semialdehyde dehydrogenase | L Glutamate 5 phosphate + H + Nicotinamide adenine dinucleotide phosphate reduced -> L Glutamate 5 semialdehyde + Nicotinamide adenine dinucleotide phosphate + Phosphate | cytoplasm | 1.2.1.41 | YALI0E30481g | -
glutamate 5 semialdehyde dehydrogenase | L Glutamate 5 phosphate + H + Nicotinamide adenine dinucleotide reduced -> L Glutamate 5 semialdehyde + Nicotinamide adenine dinucleotide + Phosphate | cytoplasm | 1.2.1.41 | YALI0E30481g | - Closed in the default model.
Arginyl tRNA synthetase | L_Arginine + ATP + tRNA Arg -> AMP + L Arginyl tRNA Arg + Diphosphate | cytoplasm | 6.1.1.19 | YALI0E17985g | -
carbamoyl phosphate synthase glutamine hydrolysing nuclear | 2 ATP + L_Glutamine + H2O + Bicarbonate -> 2 ADP + Carbamoyl_phosphate + L_Glutamate + 2 H + Phosphate | nucleus | 6.3.5.5 | YALI0E09493g | -
L erythro 4 Hydroxyglutamate2 oxoglutarate aminotransferase | 2_Oxoglutarate + L erythro 4 Hydroxyglutamate -> 4 Hydroxy 2 oxoglutarate + L_Glutamate | cytoplasm | 2.6.1.23 | YALI0B02178g and YALI0F29337g | -
L erythro 4 Hydroxyglutamate2 oxoglutarate aminotransferase peroxisomal | 2_Oxoglutarate + L erythro 4 Hydroxyglutamate -> 4 Hydroxy 2 oxoglutarate + L_Glutamate | peroxisome | 2.6.1.23 | YALI0B02178g and YALI0F29337g | -
L glutamate 5 semialdehyde dehydratase reversible mitochondrial | L Glutamate 5 semialdehyde <-> 1 Pyrroline 5 carboxylate + H2O + H | mitochondrion | - | - | -
L hydroxyproline reductase NAD | L 1 Pyrroline 3 hydroxy 5 carboxylate + 2 H + Nicotinamide adenine dinucleotide reduced -> trans 4 Hydroxy L proline + Nicotinamide adenine dinucleotide | cytoplasm | 1.5.1.12, 1.5.1.2 | YALI0A02541g | -
L hydroxyproline reductase NADP | L 1 Pyrroline 3 hydroxy 5 carboxylate + 2 H + Nicotinamide adenine dinucleotide phosphate reduced -> trans 4 Hydroxy L proline + Nicotinamide adenine dinucleotide phosphate | cytoplasm | 1.5.1.12, 1.5.1.2 | YALI0B14399g | -
L hydroxyproline dehydrogenase NAD mitochondrial | trans 4 Hydroxy L proline + Nicotinamide adenine dinucleotide -> L 1 Pyrroline 3 hydroxy 5 carboxylate + 2 H + Nicotinamide adenine dinucleotide reduced | mitochondrion | 1.5.1.12, 1.5.1.2 | YALI0B09647g | - Closed in the default model.
L 1 pyrroline 3 hydroxy 5 carboxylate dehydrogenase | L 1 Pyrroline 3 hydroxy 5 carboxylate + 2 H2O + Nicotinamide adenine dinucleotide -> L erythro 4 Hydroxyglutamate + H + Nicotinamide adenine dinucleotide reduced | mitochondrion | 1.2.1.88, 1.5.1, 1.5.1.12 | YALI0B09647g | -
L 4 hydroxyglutamate semialdehyde dehydrogenase mitochondrial | L 4 Hydroxyglutamate semialdehyde + H2O + Nicotinamide adenine dinucleotide <-> L erythro 4 Hydroxyglutamate + 2 H + Nicotinamide adenine dinucleotide reduced | mitochondrion | 1.2.1, 1.2.1.88 | YALI0B09647g | -
L erythro 4 Hydroxyglutamate2 oxoglutarate aminotransferase mitochondrial | 2_Oxoglutarate + L erythro 4 Hydroxyglutamate -> 4 Hydroxy 2 oxoglutarate + L_Glutamate | mitochondrion | 2.6.1.23 | YALI0B02178g and YALI0F29337g | -
N acteylglutamate synthase mitochondrial | Acetyl_CoA + L_Glutamate -> N Acetyl L glutamate + Coenzyme_A + H | mitochondrion | 2.3.1.1 | YALI0B16390g | -
acetylglutamate kinase mitochondrial | N Acetyl L glutamate + ATP -> N Acetyl L glutamyl 5 phosphate + ADP | mitochondrion | 2.7.2.8 | YALI0B17666g | -
N acetyl g glutamyl phosphate reductase irreversible mitochondrial | N Acetyl L glutamyl 5 phosphate + H + Nicotinamide adenine dinucleotide phosphate reduced -> N Acetyl L glutamate 5 semialdehyde + Nicotinamide adenine dinucleotide phosphate + Phosphate | mitochondrion | 1.2.1.38 | YALI0B17666g | -
acteylornithine transaminase irreversible mitochondrial | N Acetyl L glutamate 5 semialdehyde + L_Glutamate -> N2 Acetyl L ornithine + 2_Oxoglutarate | mitochondrion | 2.6.1.11 | YALI0D22847g | -
ornithine transacetylase irreversible mitochondrial | N2 Acetyl L ornithine + L_Glutamate -> N Acetyl L glutamate + Ornithine | mitochondrion | 2.3.1.35 | YALI0E13057g | -
L 1 Pyrroline 3 hydroxy 5 carboxylate spontaneous conversion to L 4 Hydroxyglutamate semialdehyde mitochondrial | L 1 Pyrroline 3 hydroxy 5 carboxylate + H2O + H <-> L 4 Hydroxyglutamate semialdehyde | mitochondrion | - | - | -
L hydroxyproline dehydrogenase NADP mitochondrial | trans 4 Hydroxy L proline + Nicotinamide adenine dinucleotide phosphate -> L 1 Pyrroline 3 hydroxy 5 carboxylate + 2 H + Nicotinamide adenine dinucleotide phosphate reduced | mitochondrion | 1.5.1.12, 1.5.1.2 | YALI0B09647g | - Closed in the default model.
proline oxidase NAD mitochondrial | Nicotinamide adenine dinucleotide + L_Proline -> 1 Pyrroline 5 carboxylate + 2 H + Nicotinamide adenine dinucleotide reduced | mitochondrion | 1.5.1.2, 1.5.99.8 | YALI0B09625g | -

Genes: YALI0B09647g, YALI0B17666g, YALI0B16390g, YALI0D22847g, YALI0D07535g, YALI0E11847g, YALI0E34771g, YALI0F16401g, YALI0E07535g, YALI0D26367g, YALI0E17985g, YALI0C23969g, YALI0D07370g, YALI0E09493g, YALI0B02178g, YALI0F29337g, YALI0E30481g, YALI0A19206g, YALI0A02541g, YALI0B14399g, YALI0D14894g, YALI0B11330g, YALI0C04433g, YALI0E13057g, YALI0B09625g, YALI0D15620g, YALI0E05027g, YALI0E33143g, YALI0E04763g

Subsystem: Arginine and Proline Metabolism